Nucleotide salvage pathway in Bifidobacterium dentium JCVIHMP022
Subsystem of AGORA2 Bifidobacterium dentium JCVIHMP022, a genome-scale metabolic model of Bifidobacterium dentium JCVIHMP022, version 2.01. It holds 4 reactions and 5 genes.

1. Adenine Phosphoribosyltransferase, EC 2.4.2.7, 2.4.2.8
   Adenine + 5-Phospho-alpha-D-ribose 1-diphosphate → AMP + Diphosphate  (cytosol)
   Genes: HMPREF9003_RS00605 or WP_003841714.1

2. Guanine Phosphoribosyltransferase, EC 2.4.2.22, 2.4.2.7, 2.4.2.8
   Guanine + 5-Phospho-alpha-D-ribose 1-diphosphate → GMP + Diphosphate  (cytosol)
   Genes: HMPREF9003_RS09545

3. Hypoxanthine Phosphoribosyltransferase (Hypoxanthine), EC 2.4.2.8
   Hypoxanthine + 5-Phospho-alpha-D-ribose 1-diphosphate → IMP + Diphosphate  (cytosol)
   Genes: HMPREF9003_RS09545

4. uracil phosphoribosyltransferase, EC 2.4.2.9
   5-Phospho-alpha-D-ribose 1-diphosphate + uracil → Diphosphate + UMP  (cytosol)
   Genes: unknown gene and (HMPREF9003_RS06605 or WP_003837791.1)